bin50_IDBA_re-assembly_contigs.fa_assembly.RAST.mdl (vicru93/Community-scale-metabolic-modelling-in-AD): Valine, leucine and isoleucine degradation
Organism: an organism or community that the file does not name
13 reactions and 7 genes.
The model file names no subsystems; reactions are grouped by the subsystem or pathway that their identifiers have in BiGG, VMH, KEGG or MetaCyc, so a group may be only a fragment of its pathway.

reaction | equation | compartment | EC | gene rule | PMID
Propanoyl-CoA:carbon-dioxide ligase (ADP-forming) | ATP + Propionyl-CoA + H2CO3 -> ADP + Phosphate + H+ + D-methylmalonyl-CoA | cytosol | 6.4.1.3 | bin50_IDBA_re-assembly_contigs.fa_assembly.RAST.CDS.867 | -
2-methylpropanoyl-CoA:enzyme N6-(dihydrolipoyl)lysine S-(2-methylpropanoyl)transferase | Dihydrolipoamide + Isobutyryl-CoA <-> CoA + S-(2-Methylpropionyl)-dihydrolipoamide | cytosol | 2.3.1.168 | bin50_IDBA_re-assembly_contigs.fa_assembly.RAST.CDS.1253 and bin50_IDBA_re-assembly_contigs.fa_assembly.RAST.CDS.1253_mRNA | -
rxn07431 | Lipoamide + 2-Methyl-1-hydroxypropyl-TPP <-> TPP + S-(2-Methylpropionyl)-dihydrolipoamide | cytosol | 1.2.4.4 | bin50_IDBA_re-assembly_contigs.fa_assembly.RAST.CDS.1254 and bin50_IDBA_re-assembly_contigs.fa_assembly.RAST.CDS.1254_mRNA | -
rxn07434 | TPP + H+ + 3MOP -> CO2 + 2-Methyl-1-hydroxybutyl-TPP | cytosol | 1.2.4.4 | bin50_IDBA_re-assembly_contigs.fa_assembly.RAST.CDS.1254 and bin50_IDBA_re-assembly_contigs.fa_assembly.RAST.CDS.1254_mRNA | -
rxn07435 | Lipoamide + 2-Methyl-1-hydroxybutyl-TPP <-> TPP + S-(2-Methylbutanoyl)-dihydrolipoamide-E | cytosol | 1.2.4.4 | bin50_IDBA_re-assembly_contigs.fa_assembly.RAST.CDS.1254 and bin50_IDBA_re-assembly_contigs.fa_assembly.RAST.CDS.1254_mRNA | -
rxn07433 | Lipoamide + 3-Methyl-1-hydroxybutyl-TPP <-> TPP + S-(3-Methylbutanoyl)-dihydrolipoamide-E | cytosol | 1.2.4.4 | bin50_IDBA_re-assembly_contigs.fa_assembly.RAST.CDS.1254 and bin50_IDBA_re-assembly_contigs.fa_assembly.RAST.CDS.1254_mRNA | -
rxn07430 | TPP + H+ + 3-Methyl-2-oxobutanoate -> CO2 + 2-Methyl-1-hydroxypropyl-TPP | cytosol | 1.2.4.4 | bin50_IDBA_re-assembly_contigs.fa_assembly.RAST.CDS.1254 and bin50_IDBA_re-assembly_contigs.fa_assembly.RAST.CDS.1254_mRNA | -
rxn07432 | TPP + H+ + 4MOP -> CO2 + 3-Methyl-1-hydroxybutyl-TPP | cytosol | 1.2.4.4 | bin50_IDBA_re-assembly_contigs.fa_assembly.RAST.CDS.1254 and bin50_IDBA_re-assembly_contigs.fa_assembly.RAST.CDS.1254_mRNA | -
3-methylbutanoyl-CoA:enzyme N6-(dihydrolipoyl)lysine S-(3-methylbutanoyl)transferase | Dihydrolipoamide + Isovaleryl-CoA <-> CoA + S-(3-Methylbutanoyl)-dihydrolipoamide-E | cytosol | 2.3.1.168 | bin50_IDBA_re-assembly_contigs.fa_assembly.RAST.CDS.1253 and bin50_IDBA_re-assembly_contigs.fa_assembly.RAST.CDS.1253_mRNA | -
(S)-2-methylbutanoyl-CoA:enzyme N6-(dihydrolipoyl)lysine S-(2-methylbutanoyl)transferase | Dihydrolipoamide + 2-Methylbutyryl-CoA <-> CoA + S-(2-Methylbutanoyl)-dihydrolipoamide-E | cytosol | 2.3.1.168 | bin50_IDBA_re-assembly_contigs.fa_assembly.RAST.CDS.1253 and bin50_IDBA_re-assembly_contigs.fa_assembly.RAST.CDS.1253_mRNA | -
L-Isoleucine:2-oxoglutarate aminotransferase | 2-Oxoglutarate + L-Isoleucine <-> L-Glutamate + 3MOP | cytosol | 2.6.1.42 | bin50_IDBA_re-assembly_contigs.fa_assembly.RAST.CDS.973_mRNA and bin50_IDBA_re-assembly_contigs.fa_assembly.RAST.CDS.973 | -
L-Valine:2-oxoglutarate aminotransferase | 2-Oxoglutarate + L-Valine <-> L-Glutamate + 3-Methyl-2-oxobutanoate | cytosol | 2.6.1.6, 2.6.1.42 | bin50_IDBA_re-assembly_contigs.fa_assembly.RAST.CDS.973_mRNA and bin50_IDBA_re-assembly_contigs.fa_assembly.RAST.CDS.973 | -
L-Leucine:2-oxoglutarate aminotransferase | 2-Oxoglutarate + L-Leucine <-> L-Glutamate + 4MOP | cytosol | 2.6.1.67, 2.6.1.6, 2.6.1.42 | bin50_IDBA_re-assembly_contigs.fa_assembly.RAST.CDS.973_mRNA and bin50_IDBA_re-assembly_contigs.fa_assembly.RAST.CDS.973 | -

Genes: bin50_IDBA_re-assembly_contigs.fa_assembly.RAST.CDS.1254, bin50_IDBA_re-assembly_contigs.fa_assembly.RAST.CDS.1254_mRNA, bin50_IDBA_re-assembly_contigs.fa_assembly.RAST.CDS.867, bin50_IDBA_re-assembly_contigs.fa_assembly.RAST.CDS.1253, bin50_IDBA_re-assembly_contigs.fa_assembly.RAST.CDS.1253_mRNA, bin50_IDBA_re-assembly_contigs.fa_assembly.RAST.CDS.973_mRNA, bin50_IDBA_re-assembly_contigs.fa_assembly.RAST.CDS.973